EMBL GEMs Prevotella buccae ATCC 33574, a genome-scale metabolic model of Prevotella buccae ATCC 33574: subsystems with one or two reactions
The model file names no subsystems; reactions are grouped by the subsystem or pathway that their identifiers have in BiGG, VMH, KEGG or MetaCyc, so a group may be only a fragment of its pathway.

1. 2 succinyl 6 hydroxy 2 4 cyclohexadiene 1 carboxylate synthase, EC 2.2.1.9, 2.5.1.64, 4.1.1.71
   2-Oxoglutarate + H+ + Isochorismate → 2-Succinyl-6-hydroxy-2,4-cyclohexadiene-1-carboxylate + CO2 + Pyruvate  (cytosol)
   Genes: menD [WP_004346296_1]
Subsystem: Ubiquinone and other terpenoid-quinone biosynthesis

1. Alpha amylase, EC 3.2.1.1
   Starch → Dextrin  (extracellular space)
   Genes: HMPREF6485_RS03630 [WP_004344738_1]
2. Alpha N arabinofuranosidase
   3 H2O + Alpha L Arabinan → 3 L-Arabinose  (extracellular space)
   Genes: HMPREF6485_RS00785 [WP_004344057_1] or HMPREF6485_RS12105 [WP_004346850_1]
Subsystem: Carbohydrates and related molecules

1. Alpha-N-arabinofuranosidase
   2 H2O + Alpha-L-Arabinan (3 subunits) → 3 L-Arabinose  (extracellular space)
   Genes: HMPREF6485_RS00785 [WP_004344057_1]
Subsystem: Pentose and glucuronate interconversions

1. Phosphoacetylglucosamine mutase, EC 5.4.2.3
   N-Acetyl-D-glucosamine 6-phosphate ⇌ N-Acetyl-D-glucosamine 1-phosphate  (cytosol)
Subsystem: Aminosugars metabolism

1. Acyl-CoA dehydrogenase (butanoyl-CoA), EC 1.3.99.2
   Crotonoyl-CoA + H+ + NADH → Butanoyl-CoA + NAD+  (cytosol)
   Genes: HMPREF6485_RS06320 [WP_004345483_1]
2. Acyl-CoA dehydrogenase (hexanoyl-CoA), EC 1.3.1.44
   H+ + Trans-Hex-2-enoyl-CoA + NADH → Hexanoyl-CoA (n-C6:0CoA) + NAD+  (cytosol)
   Genes: HMPREF6485_RS06320 [WP_004345483_1]
Subsystem: Fatty Acid Degradation

1. Acetyl-CoA synthase (propionate), EC 6.2.1.17
   ATP + CoA + Propionate (n-C3:0) → AMP + Propanoyl-CoA + Diphosphate  (cytosol)
   Genes: HMPREF6485_RS05125 [WP_004345170_1]
Subsystem: Propanoate metabolism

1. Adenylate kinase (d form)
   DAMP + DATP ⇌ 2 DADP  (cytosol)
   Genes: HMPREF6485_RS00995 [WP_004344112_1]
Subsystem: Nucleotides

1. 4 amino 5 hydroxymethyl 2 methylpyrimidine synthetase
   5-amino-1-(5-phospho-D-ribosyl)imidazole + 2 H+ → 4-Amino-5-hydroxymethyl-2-methylpyrimidine + Glycolaldehyde + Phosphate  (cytosol)
   Genes: thiC [WP_004346901_1]
Subsystem: Thiamine metabolism

1. 4 amino 5 hydroxymethyl 2 methylpyrimidine synthetase
   5-amino-1-(5-phospho-D-ribosyl)imidazole + H2O → 4-Amino-5-hydroxymethyl-2-methylpyrimidine + Glycolaldehyde + 0.5 O2 + Phosphate  (cytosol)
   Genes: thiC [WP_004346901_1]
Subsystem: Coenzymes and prosthetic groups

1. Phosphoribosylaminoimidazole carboxylase, EC 4.1.1.21
   5-amino-1-(5-phospho-D-ribosyl)imidazole + CO2 ⇌ 5-amino-1-(5-phospho-D-ribosyl)imidazole-4-carboxylate + H+  (cytosol)
   Genes: purE [WP_004344591_1]
Subsystem: IMP Biosynthesis

1. Anthranilate synthase 2, EC 4.1.3.27
   Chorismate + Ammonium → Anthranilate + H+ + H2O + Pyruvate  (cytosol)
   Genes: HMPREF6485_RS10800 [WP_004342738_1] and HMPREF6485_RS10885 [WP_004346537_1]
Subsystem: Phenylalanine, tyrosine and tryptophan biosynthesis

1. Beta-glucosidase, EC 3.2.1.74
   H2O + Cellobiose → 2 D-Glucose  (cytosol)
   Genes: HMPREF6485_RS02015 [WP_004344306_1] or HMPREF6485_RS02865 [WP_004344551_1]
2. Alpha glucosidase, EC 3.2.1.20
   H2O + Maltose → 2 D-Glucose  (cytosol)
   Genes: HMPREF6485_RS04585 [WP_004345018_1] or HMPREF6485_RS04600 [WP_004345022_1]
Subsystem: Starch and sucrose metabolism

1. Cellobiose phosphorylase, EC 2.4.1.20
   Phosphate + Cellobiose ⇌ D-Glucose 1-phosphate + D-Glucose  (cytosol)
   Genes: HMPREF6485_RS07105 [WP_004345662_1]
Subsystem: Cellulose Metabolism

1. CHOLINE-SULFATASE-RXN, EC 3.1.6.6
   H2O + Choline sulfate → Choline + H+ + Sulfate  (cytosol)
   Genes: HMPREF6485_RS04735 [WP_004345050_1]
Subsystem: Alternate Carbon and Nitrogen source, Amines and Polyamines Metabolism

1. Deoxyadenosine kinase, EC 2.7.1.76
   ATP + Deoxyadenosine → ADP + DAMP + H+  (cytosol)
   Genes: HMPREF6485_RS09690 [WP_004342280_1]
Subsystem: Purine metabolism

1. Fatty acid  CoA ligase  hexadecanoate, EC 6.2.1.3
   ATP + CoA + Hexadecanoate (n-C16:0) → AMP + Palmitoyl-CoA (n-C16:0CoA) + Diphosphate  (cytosol)
   Genes: HMPREF6485_RS04435 [WP_004344965_1]
Subsystem: Fatty acid activation

1. FRDO, EC 1.18.1.2
   NADP+ + Reduced ferredoxin ⇌ H+ + NADPH + Oxidized ferredoxin  (cytosol)
   Genes: HMPREF6485_RS03670 [WP_004343261_1] and HMPREF6485_RS03665 [WP_004343262_1]
Subsystem: Respiratory chain

1. Glycine-cleavage complex, EC 1.4.4.2
   Glycine + H+ + Lipoylprotein → CO2 + S Aminomethyldihydrolipoylprotein  (cytosol)
   Genes: gcvH [WP_004342645_1] and lpdA [WP_004344900_1] and gcvPB [WP_004344901_1] and gcvPA [WP_004344903_1]
Subsystem: Glycine, serine and threonine metabolism

1. Glycine cleavage complex, EC 2.1.2.10
   5,6,7,8-Tetrahydrofolate + S Aminomethyldihydrolipoylprotein → 5,10-Methylenetetrahydrofolate + Ammonium + Dihydrolipolprotein  (cytosol)
   Genes: gcvT [WP_004344905_1]
Subsystem: One carbon pool by folate

1. Glucan hydrolysis by beta-1,4- and beta-1,3 glucosidase
   3 H2O + Beta-1,3/1,4-glucan (Barley, n=4, Glc beta1->3,4 Glc) → 4 D-Glucose  (cytosol)
   Genes: HMPREF6485_RS02015 [WP_004344306_1] or HMPREF6485_RS02755 [WP_004344513_1] or HMPREF6485_RS02865 [WP_004344551_1]
2. Glucan hydrolysis by beta-1,4- and beta-1,3 glucosidase
   5 H2O + Beta-1,3/1,4-glucan (Barley, n=6, Glc beta1->3,4 Glc) → 6 D-Glucose  (cytosol)
   Genes: HMPREF6485_RS02015 [WP_004344306_1] or HMPREF6485_RS02755 [WP_004344513_1] or HMPREF6485_RS02865 [WP_004344551_1]
Subsystem: Glucan Metabolism

1. Glycerate kinase, EC 2.7.1.31
   ATP + (R)-Glycerate → 3-Phospho-D-glycerate + ADP + H+  (cytosol)
Subsystem: Glyoxylate Metabolism

1. Glycogen hydrolysis by samylases
   1124 H2O + Glycogen (n=1500 repeat units) (glc alpha 1,4/6 glc) → 750 D-Glucose + 375 Maltose  (extracellular space)
   Genes: HMPREF6485_RS04600 [WP_004345022_1]
Subsystem: Glycogen Metabolism

1. Glutathione peridoxase, EC 1.11.1.9
   2 Reduced glutathione + Hydrogen peroxide → Oxidized glutathione + 2 H2O  (cytosol)
   Genes: HMPREF6485_RS06770 [WP_004340242_1] or HMPREF6485_RS06580 [WP_004345538_1]
Subsystem: Glutathione metabolism

1. Hydroxylamine reductase, EC 1.7.99.1
   2 H+ + NADH + Hydroxylamine → H2O + NAD+ + Ammonium  (cytosol)
   Genes: hcp [WP_004347043_1]
Subsystem: Nitrite metabolism

1. Laminaribiase
   H2O + Laminaribiose → 2 D-Glucose  (cytosol)
   Genes: HMPREF6485_RS02015 [WP_004344306_1] or HMPREF6485_RS02865 [WP_004344551_1]
2. Laminarinase (extracellular)
   14 H2O + Laminarin (n=30 repeat units, beta -1,3 glc) → 15 Laminaribiose  (extracellular space)
   Genes: HMPREF6485_RS02755 [WP_004344513_1]
Subsystem: Laminarine Metabolism

1. 2C-methyl-D-erythritol 2,4 cyclodiphosphate dehydratase
   2-C-methyl-D-erythritol 2,4-cyclodiphosphate + NADPH → 1-hydroxy-2-methyl-2-(E)-butenyl 4-diphosphate + H2O + NADP+  (cytosol)
   Genes: HMPREF6485_RS02995 [WP_004344592_1]
Subsystem: Terpenoid backbone biosynthesis

1. Myo Inositol 1 phosphate synthase, EC 5.5.1.4
   D-Glucose 6-phosphate → 1D-myo-Inositol 1-phosphate  (cytosol)
   Genes: HMPREF6485_RS07225 [WP_044125921_1]
Subsystem: Inositol phosphate metabolism

1. NAPRTase, EC 2.4.2.11
   H+ + Nicotinate + 5-Phospho-alpha-D-ribose 1-diphosphate → Nicotinate D-ribonucleotide + Diphosphate  (cytosol)
   Genes: pncB [WP_044126230_1]
Subsystem: Nicotinate and nicotinamide metabolism

1. Nucleoside-triphosphatase (ATP), EC 3.6.4.9
   ATP + H2O → ADP + H+ + Phosphate  (cytosol)
   Genes: dnaK [WP_004345235_1] or ftsH [WP_004345520_1] or rsgA [WP_004345571_1]
2. ATP maintenance requirement, EC 3.6.1.15, 3.6.1.3, 3.6.1.5
   ATP + H2O → ADP + H+ + Phosphate  (cytosol)
   Genes: none (spontaneous)
Subsystem: Biomass and maintenance functions

1. Nitrite Reductase (hydroxylamine forming)
   5 H+ + Nitrite + 2 Ferredoxin (reduced form 4:2) → H2O + 2 Ferredoxin (oxidized form 4:2) + Hydroxylamine  (cytosol)
Subsystem: Nitrate Reduction Pathway

1. Oxalate decarboxylase, EC 4.1.1.2
   H+ + Oxalate → CO2 + Formate  (cytosol)
   Genes: HMPREF6485_RS08650 [WP_004340955_1]
Subsystem: Photorespiration/Glyoxylate Degredation

1. Raffinose hydrolyzing enzyme, EC 3.2.1.26
   H2O + Raffinose → D-Fructose + Melibiose  (cytosol)
   Genes: cobU [WP_004345793_1]
Subsystem: Raffinose Metabolism

1. Rubredoxin oxidoreductase
   NADH + 2 Rubredoxin oxidized → H+ + NAD+ + 2 Rubredoxin reduced  (cytosol)
   Genes: (HMPREF6485_RS08735 [WP_004340983_1] and HMPREF6485_RS12420 [WP_044126113_1]) or (rd [WP_004341699_1] and HMPREF6485_RS12420 [WP_044126113_1])
2. Rubredoxin oxygen reductase
   4 H+ + O2 + 4 Rubredoxin reduced → 2 H2O + 4 Rubredoxin oxidized  (cytosol)
   Genes: (HMPREF6485_RS08735 [WP_004340983_1] and HMPREF6485_RS02945 [WP_004344578_1]) or (rd [WP_004341699_1] and HMPREF6485_RS02945 [WP_004344578_1])
Subsystem: Energy Metabolism

1. D sorbitol transport in via proton symport
   H+ [extracellular space] + D-Sorbitol [extracellular space] → H+ [cytosol] + D-Sorbitol [cytosol]
   Genes: HMPREF6485_RS09395 [WP_004342208_1]
Subsystem: Secondary transporters

1. Sucrose phosphate synthase, EC 2.4.1.14
   D-Fructose 6-phosphate + UDPglucose → H+ + Sucrose 6-phosphate + UDP  (cytosol)
   Genes: WP_004345044.1
Subsystem: Glycogen and sucrose metabolism

1. Serine-pyruvate aminotransferase, EC 2.6.1.51
   Pyruvate + L-Serine ⇌ L-Alanine + Hydroxypyruvate  (cytosol)
Subsystem: Alanine, aspartate and glutamate metabolism

1. Succinyl-coA reductase (NADPH), EC 1.2.1.76
   H+ + NADPH + Succinyl-CoA ⇌ CoA + NADP+ + Succinic semialdehyde  (cytosol)
Subsystem: Oxidoreduction of electron transfer metabolites

1. Succinate:fumarate antiporter
   Succinate [cytosol] + Fumarate [extracellular space] ⇌ Fumarate [cytosol] + Succinate [extracellular space]
   Genes: HMPREF6485_RS07425 [WP_004345732_1]
Subsystem: FUM transport

1. DTDP-4-dehydrorhamnose reductase, EC 1.1.1.133
   DTDP-L-rhamnose + NADP+ ⇌ DTDP-4-dehydro-6-deoxy-L-mannose + H+ + NADPH  (cytosol)
   Genes: rfbD [WP_004346513_1]
Subsystem: Lipopolysaccharide biosynthesis

1. Hydrogen peroxide reductase (thioredoxin), EC 1.11.1.16
   Hydrogen peroxide + Reduced thioredoxin → 2 H2O + Oxidized thioredoxin  (cytosol)
   Genes: (HMPREF6485_RS02150 [WP_004341264_1] and trxA [WP_004342193_1]) or (HMPREF6485_RS02150 [WP_004341264_1] and trxA [WP_004342406_1]) or (ahpC [WP_004344673_1] and HMPREF6485_RS11295 [WP_004346644_1])
Subsystem: Cofactor and Prosthetic Group Metabolism

1. L-allo-Threonine Aldolase, EC 4.1.2.5
   L-Allo-threonine → Acetaldehyde + Glycine  (cytosol)
   Genes: glyA [WP_004343928_1]
2. Threonine aldolase, EC 4.1.2.5
   L-Threonine → Acetaldehyde + Glycine  (cytosol)
   Genes: glyA [WP_004343928_1] or HMPREF6485_RS01365 [WP_004344155_1]
Subsystem: Glycine, serine, alanine, and threonine metabolism

1. Thiosulfate Reductase, EC 2.8.1.3
   2 Reduced glutathione + Thiosulfate ⇌ Oxidized glutathione + Hydrogen sulfide + Sulfite  (cytosol)
Subsystem: Sulfur metabolism